Sulfur cycle - Denitratisoma oestradiolicum
KEGG pathway doe01320
Organism: Denitratisoma oestradiolicum (Prokaryotes > Bacteria > Betaproteobacteria > Denitratisoma)
Projected from a reference pathway through KEGG orthologs, so not all of it need apply to this organism.
Class: Pathway map

Sulfur is one of the six most common chemical elements CHNOPS that constitute living organisms. This map shows a biogeochemical cycle of sulfur compounds and how different microorganisms are responsible for chemical transformations under different environments including atmospheric, hydrospheric and lithospheric environments. Details of chemical reactions and responsible enzymes are shown in map00920 for Sulfur metabolism. Here chemical transformations are represented by KEGG modules, including sulfur reduction from elemental sulfur to hydrogen sulfide by sulfur-reducing bacteria and archaea, sulfide oxidation from hydrogen sulfide to elemental sulfur by sulfur-oxidizing phototrophs, sulfur oxidataion from thiosulfate to sulfate by sulfur-oxidizing chemotrophs, dissimilatory sulfate reduction by sulfate-reducing bacteria and archaea, and assimilatory sulfate reduction by both prokaryotes and eukaryotes excluding animals.

## Assimilatory sulfate reduction, sulfate => H2S (module M00176, partly present)
1. Sulfate => Adenylyl sulfate. ATP + Sulfate <=> Diphosphate + Adenylyl sulfate (R00529, EC 2.7.7.4). Catalysed by bifunctional enzyme CysN/CysC: nodQ (DENOEST_2561); sulfate adenylyltransferase subunit 2: cysD (DENOEST_2560).
2. Adenylyl sulfate => 3'-Phosphoadenylyl sulfate. ATP + Adenylyl sulfate <=> ADP + 3'-Phosphoadenylyl sulfate (R00509, EC 2.7.1.25). Catalysed by bifunctional enzyme CysN/CysC: nodQ.
3. 3'-Phosphoadenylyl sulfate => Sulfite. Thioredoxin + 3'-Phosphoadenylyl sulfate <=> Thioredoxin disulfide + Sulfite + Adenosine 3',5'-bisphosphate (R02021, EC 1.8.4.8). Catalysed by phosphoadenosine phosphosulfate reductase: cysH (DENOEST_0686).
4. Sulfite => Hydrogen sulfide. Hydrogen sulfide + 3 NADP+ + 3 H2O <=> Sulfite + 3 NADPH + 3 H+ (R00858, EC 1.8.1.2). Catalysed by sulfite reductase (NADPH) hemoprotein beta-component: DENOEST_0688.

## Further reactions
Hydrogen sulfide => L-Cysteine. O-Acetyl-L-serine + Hydrogen sulfide <=> L-Cysteine + Acetate (R00897, EC 2.5.1.47). Catalysed by cysteine synthase: cysK (DENOEST_2615).

## Modules complete in this genome
Cysteine biosynthesis, serine => cysteine (M00021)
